AGORA 1.03 Bacillus endophyticus 2102: Ubiquinone and other terpenoid-quinone biosynthesis
Organism: Bacillus endophyticus 2102
19 reactions and 22 genes.

1. S-adenosylmethione:2-demthylmenaquinole methyltransferase (menaquinone 8) (AMMQLT8), EC 2.1.1.163
   2-Demethylmenaquinol 8 + S-Adenosyl-L-methionine => S-Adenosyl-L-homocysteine + proton + Menaquinol 8  (cytosol)
   Genes: 1196029.3.peg.1197 or 1196029.3.peg.3657

2. S-adenosylmethione:2-demthylmenaquinone methyltransferase (menaquinone 8) (AMMQT8r)
   2-Demethylmenaquinone 8 + S-Adenosyl-L-methionine <=> S-Adenosyl-L-homocysteine + proton + Menaquinone 8  (cytosol)
   Genes: g.25385.CDS.2385 or g.25385.CDS.1698 or g.25385.CDS.3392

3. 2-heptaprenyl-1,4-naphthoquinone methyltransferase (EC 2.1.1.163) (PHYQS)
   S-Adenosyl-L-methionine + Demethylphylloquinone <=> S-Adenosyl-L-homocysteine + proton + phylloquinone  (cytosol)
   Genes: g.25385.CDS.3392 or g.25385.CDS.2385 or g.25385.CDS.1698

4. Hydroxybenzoate octaprenyltransferase (HBZOPT), EC 2.5.1.39
   4-hydroxybenzoate + all-trans-Octaprenyl diphosphate => 3-Octaprenyl-4-hydroxybenzoate + Diphosphate  (cytosol)
   Genes: unknown gene

5. Octaprenyl-hydroxybenzoate decarboxylase (OPHBDC), EC 4.1.1.98
   3-Octaprenyl-4-hydroxybenzoate + proton => 2-Octaprenylphenol + carbon dioxide  (cytosol)
   Genes: 1196029.3.peg.2828 and (1196029.3.peg.2829 or 1196029.3.peg.347 or 1196029.3.peg.371)

6. 2-Octaprenylphenol hydroxylase (anaerobic) (OPHHX3)
   2-Octaprenylphenol + 2 ATP + 3 Water + Nicotinamide adenine dinucleotide => 2-Octaprenyl-6-hydroxyphenol + 2 ADP + 3 proton + Nicotinamide adenine dinucleotide - reduced + 2 hydrogenphosphate  (cytosol)

7. 2-octaprenyl-6-hydroxyphenol methylase (OHPHM), EC 2.1.1.222
   2-Octaprenyl-6-hydroxyphenol + S-Adenosyl-L-methionine => 2-Octaprenyl-6-methoxyphenol + S-Adenosyl-L-homocysteine + proton  (cytosol)
   Genes: unknown gene

8. 2-octaprenyl-6-methoxyphenol hydroxylase (anaerobic) (OMPHHX3)
   2-Octaprenyl-6-methoxyphenol + 2 ATP + 3 Water + Nicotinamide adenine dinucleotide => 2-Octaprenyl-6-methoxy-1,4-benzoquinol + 2 ADP + 3 proton + Nicotinamide adenine dinucleotide - reduced + 2 hydrogenphosphate  (cytosol)

9. 2-Octaprenyl-6-methoxy-benzoquinol methylase (OMBZLM), EC 2.1.1.201
   2-Octaprenyl-6-methoxy-1,4-benzoquinol + S-Adenosyl-L-methionine => 2-Octaprenyl-3-methyl-6-methoxy- 1,4-benzoquinol + S-Adenosyl-L-homocysteine + proton  (cytosol)
   Genes: 1196029.3.peg.1197 or 1196029.3.peg.3657

10. 2-Octaprenyl-3-methyl-6-methoxy-1,4-benzoquinol hydroxylase (anaerobic) (OMMBLHX3)
   2-Octaprenyl-3-methyl-6-methoxy- 1,4-benzoquinol + 2 ATP + 3 Water + Nicotinamide adenine dinucleotide => 2-Octaprenyl-3-methyl-5-hydroxy-6-methoxy-1,4-benzoquinol + 2 ADP + 3 proton + Nicotinamide adenine dinucleotide - reduced + 2 hydrogenphosphate  (cytosol)

11. 3-Dimethylubiquinonol 3-methyltransferase (DMQMT), EC 2.1.1.64
   2-Octaprenyl-3-methyl-5-hydroxy-6-methoxy-1,4-benzoquinol + S-Adenosyl-L-methionine => S-Adenosyl-L-homocysteine + proton + Ubiquinol-8  (cytosol)

12. isochorismate synthase (ICHORS), EC 5.4.4.2
   chorismate <=> Isochorismate  (cytosol)
   Genes: 1196029.3.peg.579

13. 2-succinyl-5-enolpyruvyl-6-hydroxy-3-cyclohexene-1-carboxylic-acid synthase (SEPHCHS)
   2-Oxoglutarate + proton + Isochorismate => 2-Succinyl-5-enolpyruvyl-6-hydroxy-3-cyclohexene-1-carboxylate + carbon dioxide  (cytosol)
   Genes: 1196029.3.peg.580

14. 2-succinyl-6-hydroxy-2,4-cyclohexadiene-1-carboxylate synthase (SHCHCS3), EC 4.2.99.20
   2-Succinyl-5-enolpyruvyl-6-hydroxy-3-cyclohexene-1-carboxylate => 2-Succinyl-6-hydroxy-2,4-cyclohexadiene-1-carboxylate + pyruvate  (cytosol)
   Genes: 1196029.3.peg.581

15. O-succinylbenzoate-CoA synthase (SUCBZS), EC 4.2.1.113
   2-Succinyl-6-hydroxy-2,4-cyclohexadiene-1-carboxylate => Water + o-Succinylbenzoate  (cytosol)
   Genes: 1196029.3.peg.1983 or 1196029.3.peg.4907 or 1196029.3.peg.584

16. o-succinylbenzoate-CoA ligase (SUCBZL), EC 6.2.1.26
   ATP + Coenzyme A + o-Succinylbenzoate => AMP + Diphosphate + O-Succinylbenzoyl-CoA  (cytosol)
   Genes: 1196029.3.peg.583

17. 1,4-dihydroxy-2-naphthoyl-CoA synthase (DHNAS)
   proton + O-Succinylbenzoyl-CoA => 1,4-Dihydroxy-2-naphthoyl-CoA + Water  (cytosol)
   Genes: 1196029.3.peg.582

18. naphthoate synthase (NPHS), EC 4.1.3.36
   O-Succinylbenzoyl-CoA => Coenzyme A + 1,4-Dihydroxy-2-naphthoate  (cytosol)
   Genes: g.25385.CDS.946 or (g.25385.CDS.3741 or g.25385.CDS.3282 or g.25385.CDS.2721)

19. 1,4-dihydroxy-2-naphthoate octaprenyltransferase (DHNAOT)
   1,4-Dihydroxy-2-naphthoate + all-trans-Octaprenyl diphosphate => 2-Demethylmenaquinone 8 + carbon dioxide + proton + Diphosphate  (cytosol)
   Genes: 1196029.3.peg.578